modelKMX_Amylase (edkerk/pcSecYeastSpecies): Transport (part 80 of 102)
Organism: an organism or community that the file does not name
21476 reactions and 269 genes.
The model file names no subsystems; reactions are grouped by the subsystem or pathway that their identifiers have in BiGG, VMH, KEGG or MetaCyc, so a group may be only a fragment of its pathway.

- L-lysine [cytoplasm] => L-lysine [extracellular]. diffusion: L-lysine [e]<=>[c], encoded by KLMA_40627.
- H+ [cytoplasm] + L-lysine [extracellular] => H+ [extracellular] + L-lysine [cytoplasm]. antiport: H+ vs L-lysine [e]<=>[c], encoded by KLMA_20795.
- L-lysine [cytoplasm] => L-lysine [extracellular]. diffusion: L-lysine [e]<=>[c], encoded by KLMA_30001.
- H+ [cytoplasm] + L-lysine [extracellular] => H+ [extracellular] + L-lysine [cytoplasm]. antiport: H+ vs L-lysine [e]<=>[c], encoded by KLMA_70354.
- L-lysine [cytoplasm] => L-lysine [extracellular]. diffusion: L-lysine [e]<=>[c], encoded by KLMA_50001.
- H+ [cytoplasm] + L-lysine [extracellular] => H+ [extracellular] + L-lysine [cytoplasm]. antiport: H+ vs L-lysine [e]<=>[c], encoded by KLMA_20485.
- L-lysine [cytoplasm] => L-lysine [extracellular]. diffusion: L-lysine [e]<=>[c], encoded by KLMA_60558.
- H+ [cytoplasm] + L-lysine [extracellular] => H+ [extracellular] + L-lysine [cytoplasm]. antiport: H+ vs L-lysine [e]<=>[c], encoded by KLMA_20592.
- L-lysine [cytoplasm] => L-lysine [extracellular]. diffusion: L-lysine [e]<=>[c], encoded by KLMA_70001.
- H+ [cytoplasm] + L-lysine [extracellular] => H+ [extracellular] + L-lysine [cytoplasm]. antiport: H+ vs L-lysine [e]<=>[c], encoded by KLMA_50233.
- H+ [cytoplasm] + L-lysine [extracellular] => H+ [extracellular] + L-lysine [cytoplasm]. antiport: H+ vs L-lysine [e]<=>[c], encoded by KLMA_50232.
- H+ [cytoplasm] + L-lysine [extracellular] => H+ [extracellular] + L-lysine [cytoplasm]. antiport: H+ vs L-lysine [e]<=>[c], encoded by KLMA_10532.
- H+ [cytoplasm] + L-lysine [extracellular] => H+ [extracellular] + L-lysine [cytoplasm]. antiport: H+ vs L-lysine [e]<=>[c], encoded by KLMA_50433.
- H+ [cytoplasm] + L-lysine [extracellular] => H+ [extracellular] + L-lysine [cytoplasm]. antiport: H+ vs L-lysine [e]<=>[c], encoded by KLMA_40096.
- H+ [cytoplasm] + L-lysine [extracellular] => H+ [extracellular] + L-lysine [cytoplasm]. antiport: H+ vs L-lysine [e]<=>[c], encoded by KLMA_20544.
- H+ [cytoplasm] + L-lysine [extracellular] => H+ [extracellular] + L-lysine [cytoplasm]. antiport: H+ vs L-lysine [e]<=>[c], encoded by KLMA_20151.
- H+ [cytoplasm] + L-lysine [extracellular] => H+ [extracellular] + L-lysine [cytoplasm]. antiport: H+ vs L-lysine [e]<=>[c], encoded by KLMA_40084.
- H+ [cytoplasm] + L-lysine [extracellular] => H+ [extracellular] + L-lysine [cytoplasm]. antiport: H+ vs L-lysine [e]<=>[c], encoded by KLMA_80174.
- H+ [cytoplasm] + L-lysine [extracellular] => H+ [extracellular] + L-lysine [cytoplasm]. antiport: H+ vs L-lysine [e]<=>[c], encoded by KLMA_50139.
- H+ [cytoplasm] + L-lysine [extracellular] => H+ [extracellular] + L-lysine [cytoplasm]. antiport: H+ vs L-lysine [e]<=>[c], encoded by KLMA_80068.
- H+ [cytoplasm] + L-lysine [extracellular] => H+ [extracellular] + L-lysine [cytoplasm]. antiport: H+ vs L-lysine [e]<=>[c], encoded by KLMA_40123.
- H+ [cytoplasm] + L-lysine [extracellular] => H+ [extracellular] + L-lysine [cytoplasm]. antiport: H+ vs L-lysine [e]<=>[c], encoded by KLMA_60074.
- H+ [cytoplasm] + L-lysine [extracellular] => H+ [extracellular] + L-lysine [cytoplasm]. antiport: H+ vs L-lysine [e]<=>[c], encoded by KLMA_10789.
- H+ [cytoplasm] + L-lysine [extracellular] => H+ [extracellular] + L-lysine [cytoplasm]. antiport: H+ vs L-lysine [e]<=>[c], encoded by KLMA_10394.
- H+ [cytoplasm] + L-lysine [extracellular] => H+ [extracellular] + L-lysine [cytoplasm]. antiport: H+ vs L-lysine [e]<=>[c], encoded by KLMA_10071.
- H+ [cytoplasm] + L-lysine [extracellular] => H+ [extracellular] + L-lysine [cytoplasm]. antiport: H+ vs L-lysine [e]<=>[c], encoded by KLMA_80054.
- H+ [cytoplasm] + L-lysine [extracellular] => H+ [extracellular] + L-lysine [cytoplasm]. antiport: H+ vs L-lysine [e]<=>[c], encoded by KLMA_80071.
- L-lysine [extracellular] => L-lysine [cytoplasm]. diffusion: L-lysine [e]<=>[c], encoded by KLMA_30276.
- L-lysine [extracellular] => L-lysine [cytoplasm]. diffusion: L-lysine [e]<=>[c], encoded by KLMA_20151.
- L-lysine [extracellular] => L-lysine [cytoplasm]. diffusion: L-lysine [e]<=>[c], encoded by KLMA_40084.
- L-lysine [extracellular] => L-lysine [cytoplasm]. diffusion: L-lysine [e]<=>[c], encoded by KLMA_50139.
- L-lysine [extracellular] => L-lysine [cytoplasm]. diffusion: L-lysine [e]<=>[c], encoded by KLMA_10519.
- L-lysine [extracellular] => L-lysine [cytoplasm]. diffusion: L-lysine [e]<=>[c], encoded by KLMA_10008.
- L-lysine [extracellular] => L-lysine [cytoplasm]. diffusion: L-lysine [e]<=>[c], encoded by KLMA_10010.
- L-lysine [extracellular] => L-lysine [cytoplasm]. diffusion: L-lysine [e]<=>[c], encoded by KLMA_40087.
- L-lysine [extracellular] => L-lysine [cytoplasm]. diffusion: L-lysine [e]<=>[c], encoded by KLMA_40627.
- L-lysine [extracellular] => L-lysine [cytoplasm]. diffusion: L-lysine [e]<=>[c], encoded by KLMA_30001.
- L-lysine [extracellular] => L-lysine [cytoplasm]. diffusion: L-lysine [e]<=>[c], encoded by KLMA_50001.
- L-lysine [extracellular] => L-lysine [cytoplasm]. diffusion: L-lysine [e]<=>[c], encoded by KLMA_60558.
- L-lysine [extracellular] => L-lysine [cytoplasm]. diffusion: L-lysine [e]<=>[c], encoded by KLMA_70001.
- H+ [cytoplasm] + D-arginine [extracellular] => H+ [extracellular] + D-arginine [cytoplasm]. antiport: D-arginine vs H+ [e]<=>[c], encoded by KLMA_70354.
- H+ [cytoplasm] + D-arginine [extracellular] => H+ [extracellular] + D-arginine [cytoplasm]. antiport: D-arginine vs H+ [e]<=>[c], encoded by KLMA_60531.
- H+ [cytoplasm] + D-arginine [extracellular] => H+ [extracellular] + D-arginine [cytoplasm]. antiport: D-arginine vs H+ [e]<=>[c], encoded by KLMA_60041.
- H+ [cytoplasm] + D-arginine [extracellular] => H+ [extracellular] + D-arginine [cytoplasm]. antiport: D-arginine vs H+ [e]<=>[c], encoded by KLMA_30093.
- H+ [cytoplasm] + D-arginine [extracellular] => H+ [extracellular] + D-arginine [cytoplasm]. antiport: D-arginine vs H+ [e]<=>[c], encoded by KLMA_20795.
- H+ [cytoplasm] + D-arginine [extracellular] => H+ [extracellular] + D-arginine [cytoplasm]. antiport: D-arginine vs H+ [e]<=>[c], encoded by KLMA_20485.
- H+ [cytoplasm] + D-arginine [extracellular] => H+ [extracellular] + D-arginine [cytoplasm]. antiport: D-arginine vs H+ [e]<=>[c], encoded by KLMA_20592.
- H+ [cytoplasm] + D-arginine [extracellular] => H+ [extracellular] + D-arginine [cytoplasm]. antiport: D-arginine vs H+ [e]<=>[c], encoded by KLMA_50433.
- H+ [cytoplasm] + D-arginine [extracellular] => H+ [extracellular] + D-arginine [cytoplasm]. antiport: D-arginine vs H+ [e]<=>[c], encoded by KLMA_80068.
- D-arginine [extracellular] => D-arginine [cytoplasm]. diffusion: D-arginine [e]<=>[c], encoded by KLMA_70001.
- D-arginine [extracellular] => D-arginine [cytoplasm]. diffusion: D-arginine [e]<=>[c], encoded by KLMA_30276.
- D-arginine [extracellular] => D-arginine [cytoplasm]. diffusion: D-arginine [e]<=>[c], encoded by KLMA_20151.
- D-arginine [extracellular] => D-arginine [cytoplasm]. diffusion: D-arginine [e]<=>[c], encoded by KLMA_40084.
- D-arginine [extracellular] => D-arginine [cytoplasm]. diffusion: D-arginine [e]<=>[c], encoded by KLMA_50139.
- D-arginine [extracellular] => D-arginine [cytoplasm]. diffusion: D-arginine [e]<=>[c], encoded by KLMA_10519.
- D-arginine [extracellular] => D-arginine [cytoplasm]. diffusion: D-arginine [e]<=>[c], encoded by KLMA_10008.
- D-arginine [extracellular] => D-arginine [cytoplasm]. diffusion: D-arginine [e]<=>[c], encoded by KLMA_10010.
- D-arginine [extracellular] => D-arginine [cytoplasm]. diffusion: D-arginine [e]<=>[c], encoded by KLMA_40087.
- D-arginine [extracellular] => D-arginine [cytoplasm]. diffusion: D-arginine [e]<=>[c], encoded by KLMA_50065.
- D-arginine [extracellular] => D-arginine [cytoplasm]. diffusion: D-arginine [e]<=>[c], encoded by KLMA_40627.
- D-arginine [extracellular] => D-arginine [cytoplasm]. diffusion: D-arginine [e]<=>[c], encoded by KLMA_30001.
- D-arginine [extracellular] => D-arginine [cytoplasm]. diffusion: D-arginine [e]<=>[c], encoded by KLMA_50001.
- D-arginine [extracellular] => D-arginine [cytoplasm]. diffusion: D-arginine [e]<=>[c], encoded by KLMA_60558.
- ATP [cytoplasm] + H2O [cytoplasm] + L-asparagine [cytoplasm] => H+ [cytoplasm] + ADP [cytoplasm] + phosphate [cytoplasm] + L-asparagine [extracellular]. active diffusion: L-asparagine [c]=>[e], encoded by KLMA_20471.
- ATP [cytoplasm] + H2O [cytoplasm] + L-asparagine [extracellular] => H+ [cytoplasm] + ADP [cytoplasm] + phosphate [cytoplasm] + L-asparagine [cytoplasm]. active diffusion: L-asparagine [e]=>[c], encoded by KLMA_10655.
- ATP [cytoplasm] + H2O [cytoplasm] + L-asparagine [cytoplasm] => H+ [cytoplasm] + ADP [cytoplasm] + phosphate [cytoplasm] + L-asparagine [extracellular]. active diffusion: L-asparagine [c]=>[e], encoded by KLMA_10655.
- ATP [cytoplasm] + H2O [cytoplasm] + L-asparagine [extracellular] => H+ [cytoplasm] + ADP [cytoplasm] + phosphate [cytoplasm] + L-asparagine [cytoplasm]. active diffusion: L-asparagine [e]=>[c], encoded by KLMA_40244.
- ATP [cytoplasm] + H2O [cytoplasm] + L-asparagine [cytoplasm] => H+ [cytoplasm] + ADP [cytoplasm] + phosphate [cytoplasm] + L-asparagine [extracellular]. active diffusion: L-asparagine [c]=>[e], encoded by KLMA_40244.
- ATP [cytoplasm] + H2O [cytoplasm] + L-asparagine [extracellular] => H+ [cytoplasm] + ADP [cytoplasm] + phosphate [cytoplasm] + L-asparagine [cytoplasm]. active diffusion: L-asparagine [e]=>[c], encoded by KLMA_40245.
- ATP [cytoplasm] + H2O [cytoplasm] + L-asparagine [cytoplasm] => H+ [cytoplasm] + ADP [cytoplasm] + phosphate [cytoplasm] + L-asparagine [extracellular]. active diffusion: L-asparagine [c]=>[e], encoded by KLMA_40245.
- ATP [cytoplasm] + H2O [cytoplasm] + L-asparagine [extracellular] => H+ [cytoplasm] + ADP [cytoplasm] + phosphate [cytoplasm] + L-asparagine [cytoplasm]. active diffusion: L-asparagine [e]=>[c], encoded by KLMA_10653.
- ATP [cytoplasm] + H2O [cytoplasm] + L-asparagine [cytoplasm] => H+ [cytoplasm] + ADP [cytoplasm] + phosphate [cytoplasm] + L-asparagine [extracellular]. active diffusion: L-asparagine [c]=>[e], encoded by KLMA_10653.
- H+ [extracellular] + L-asparagine [extracellular] => H+ [cytoplasm] + L-asparagine [cytoplasm]. symport: H+, L-asparagine [e]=>[c], encoded by KLMA_50040.
- L-asparagine [cytoplasm] + H+ [extracellular] => H+ [cytoplasm] + L-asparagine [extracellular]. antiport: H+ vs L-asparagine [e]<=>[c], encoded by KLMA_30001.
- H+ [extracellular] + L-asparagine [extracellular] => H+ [cytoplasm] + L-asparagine [cytoplasm]. symport: H+, L-asparagine [e]=>[c], encoded by KLMA_10005.
- L-asparagine [cytoplasm] + H+ [extracellular] => H+ [cytoplasm] + L-asparagine [extracellular]. antiport: H+ vs L-asparagine [e]<=>[c], encoded by KLMA_50001.
- H+ [extracellular] + L-asparagine [extracellular] => H+ [cytoplasm] + L-asparagine [cytoplasm]. symport: H+, L-asparagine [e]=>[c], encoded by KLMA_20833.
- L-asparagine [cytoplasm] + H+ [extracellular] => H+ [cytoplasm] + L-asparagine [extracellular]. antiport: H+ vs L-asparagine [e]<=>[c], encoded by KLMA_60558.
- H+ [extracellular] + L-asparagine [extracellular] => H+ [cytoplasm] + L-asparagine [cytoplasm]. symport: H+, L-asparagine [e]=>[c], encoded by KLMA_50637.
- L-asparagine [cytoplasm] + H+ [extracellular] => H+ [cytoplasm] + L-asparagine [extracellular]. antiport: H+ vs L-asparagine [e]<=>[c], encoded by KLMA_70001.
- H+ [extracellular] + L-asparagine [extracellular] => H+ [cytoplasm] + L-asparagine [cytoplasm]. symport: H+, L-asparagine [e]=>[c], encoded by KLMA_10106.
- L-asparagine [cytoplasm] + H+ [extracellular] => H+ [cytoplasm] + L-asparagine [extracellular]. antiport: H+ vs L-asparagine [e]<=>[c], encoded by KLMA_20366.
- H+ [extracellular] + L-asparagine [extracellular] => H+ [cytoplasm] + L-asparagine [cytoplasm]. symport: H+, L-asparagine [e]=>[c], encoded by KLMA_60074.
- L-asparagine [cytoplasm] + H+ [extracellular] => H+ [cytoplasm] + L-asparagine [extracellular]. antiport: H+ vs L-asparagine [e]<=>[c], encoded by KLMA_30073.
- H+ [extracellular] + L-asparagine [extracellular] => H+ [cytoplasm] + L-asparagine [cytoplasm]. symport: H+, L-asparagine [e]=>[c], encoded by KLMA_10394.
- L-asparagine [cytoplasm] + H+ [extracellular] => H+ [cytoplasm] + L-asparagine [extracellular]. antiport: H+ vs L-asparagine [e]<=>[c], encoded by KLMA_50233.
- H+ [extracellular] + L-asparagine [extracellular] => H+ [cytoplasm] + L-asparagine [cytoplasm]. symport: H+, L-asparagine [e]=>[c], encoded by KLMA_10071.
- L-asparagine [cytoplasm] + H+ [extracellular] => H+ [cytoplasm] + L-asparagine [extracellular]. antiport: H+ vs L-asparagine [e]<=>[c], encoded by KLMA_50232.
- H+ [extracellular] + L-asparagine [extracellular] => H+ [cytoplasm] + L-asparagine [cytoplasm]. symport: H+, L-asparagine [e]=>[c], encoded by KLMA_80054.
- L-asparagine [cytoplasm] + H+ [extracellular] => H+ [cytoplasm] + L-asparagine [extracellular]. antiport: H+ vs L-asparagine [e]<=>[c], encoded by KLMA_10532.
- H+ [extracellular] + L-asparagine [extracellular] => H+ [cytoplasm] + L-asparagine [cytoplasm]. symport: H+, L-asparagine [e]=>[c], encoded by KLMA_30509.
- L-asparagine [cytoplasm] + H+ [extracellular] => H+ [cytoplasm] + L-asparagine [extracellular]. antiport: H+ vs L-asparagine [e]<=>[c], encoded by KLMA_40096.
- H+ [extracellular] + L-asparagine [extracellular] => H+ [cytoplasm] + L-asparagine [cytoplasm]. symport: H+, L-asparagine [e]=>[c], encoded by KLMA_10107.
- L-asparagine [cytoplasm] + H+ [extracellular] => H+ [cytoplasm] + L-asparagine [extracellular]. antiport: H+ vs L-asparagine [e]<=>[c], encoded by KLMA_80174.
- H+ [extracellular] + L-asparagine [extracellular] => H+ [cytoplasm] + L-asparagine [cytoplasm]. symport: H+, L-asparagine [e]=>[c], encoded by KLMA_70214.
- L-asparagine [cytoplasm] + H+ [extracellular] => H+ [cytoplasm] + L-asparagine [extracellular]. antiport: H+ vs L-asparagine [e]<=>[c], encoded by KLMA_20544.
- H+ [extracellular] + L-asparagine [extracellular] => H+ [cytoplasm] + L-asparagine [cytoplasm]. symport: H+, L-asparagine [e]=>[c], encoded by KLMA_30073.
- L-asparagine [cytoplasm] + H+ [extracellular] => H+ [cytoplasm] + L-asparagine [extracellular]. antiport: H+ vs L-asparagine [e]<=>[c], encoded by KLMA_20151.
- H+ [extracellular] + L-asparagine [extracellular] => H+ [cytoplasm] + L-asparagine [cytoplasm]. symport: H+, L-asparagine [e]=>[c], encoded by KLMA_80416.
- L-asparagine [cytoplasm] + H+ [extracellular] => H+ [cytoplasm] + L-asparagine [extracellular]. antiport: H+ vs L-asparagine [e]<=>[c], encoded by KLMA_40084.
- H+ [extracellular] + L-asparagine [extracellular] => H+ [cytoplasm] + L-asparagine [cytoplasm]. symport: H+, L-asparagine [e]=>[c], encoded by KLMA_30017.
- L-asparagine [cytoplasm] + H+ [extracellular] => H+ [cytoplasm] + L-asparagine [extracellular]. antiport: H+ vs L-asparagine [e]<=>[c], encoded by KLMA_50139.
- H+ [extracellular] + L-asparagine [extracellular] => H+ [cytoplasm] + L-asparagine [cytoplasm]. symport: H+, L-asparagine [e]=>[c], encoded by KLMA_60221.
- L-asparagine [cytoplasm] + H+ [extracellular] => H+ [cytoplasm] + L-asparagine [extracellular]. antiport: H+ vs L-asparagine [e]<=>[c], encoded by KLMA_40123.
- H+ [extracellular] + L-asparagine [extracellular] => H+ [cytoplasm] + L-asparagine [cytoplasm]. symport: H+, L-asparagine [e]=>[c], encoded by KLMA_50232.
- L-asparagine [cytoplasm] + H+ [extracellular] => H+ [cytoplasm] + L-asparagine [extracellular]. antiport: H+ vs L-asparagine [e]<=>[c], encoded by KLMA_60074.
- H+ [extracellular] + L-asparagine [extracellular] => H+ [cytoplasm] + L-asparagine [cytoplasm]. symport: H+, L-asparagine [e]=>[c], encoded by KLMA_30352.
- L-asparagine [cytoplasm] + H+ [extracellular] => H+ [cytoplasm] + L-asparagine [extracellular]. antiport: H+ vs L-asparagine [e]<=>[c], encoded by KLMA_10789.
- H+ [extracellular] + L-asparagine [extracellular] => H+ [cytoplasm] + L-asparagine [cytoplasm]. symport: H+, L-asparagine [e]=>[c], encoded by KLMA_50507.
- L-asparagine [cytoplasm] + H+ [extracellular] => H+ [cytoplasm] + L-asparagine [extracellular]. antiport: H+ vs L-asparagine [e]<=>[c], encoded by KLMA_10394.
- H+ [extracellular] + L-asparagine [extracellular] => H+ [cytoplasm] + L-asparagine [cytoplasm]. symport: H+, L-asparagine [e]=>[c], encoded by KLMA_10532.
- L-asparagine [cytoplasm] + H+ [extracellular] => H+ [cytoplasm] + L-asparagine [extracellular]. antiport: H+ vs L-asparagine [e]<=>[c], encoded by KLMA_10071.
- H+ [extracellular] + L-asparagine [extracellular] => H+ [cytoplasm] + L-asparagine [cytoplasm]. symport: H+, L-asparagine [e]=>[c], encoded by KLMA_10386.
- L-asparagine [cytoplasm] + H+ [extracellular] => H+ [cytoplasm] + L-asparagine [extracellular]. antiport: H+ vs L-asparagine [e]<=>[c], encoded by KLMA_80054.
- H+ [extracellular] + L-asparagine [extracellular] => H+ [cytoplasm] + L-asparagine [cytoplasm]. symport: H+, L-asparagine [e]=>[c], encoded by KLMA_70384.
- L-asparagine [cytoplasm] + H+ [extracellular] => H+ [cytoplasm] + L-asparagine [extracellular]. antiport: H+ vs L-asparagine [e]<=>[c], encoded by KLMA_80071.
- H+ [extracellular] + L-asparagine [extracellular] => H+ [cytoplasm] + L-asparagine [cytoplasm]. symport: H+, L-asparagine [e]=>[c], encoded by KLMA_20681.
- L-asparagine [cytoplasm] + H+ [extracellular] => H+ [cytoplasm] + L-asparagine [extracellular]. antiport: H+ vs L-asparagine [e]<=>[c], encoded by KLMA_10009.
- H+ [extracellular] + L-asparagine [extracellular] => H+ [cytoplasm] + L-asparagine [cytoplasm]. symport: H+, L-asparagine [e]=>[c], encoded by KLMA_80006.
- L-asparagine [cytoplasm] => L-asparagine [extracellular]. diffusion: L-asparagine [e]<=>[c], encoded by KLMA_30276.
- H+ [extracellular] + L-asparagine [extracellular] => H+ [cytoplasm] + L-asparagine [cytoplasm]. symport: H+, L-asparagine [e]=>[c], encoded by KLMA_80007.
- L-asparagine [cytoplasm] => L-asparagine [extracellular]. diffusion: L-asparagine [e]<=>[c], encoded by KLMA_20151.
- H+ [extracellular] + L-asparagine [extracellular] => H+ [cytoplasm] + L-asparagine [cytoplasm]. symport: H+, L-asparagine [e]=>[c], encoded by KLMA_60557.
- L-asparagine [cytoplasm] => L-asparagine [extracellular]. diffusion: L-asparagine [e]<=>[c], encoded by KLMA_40084.
- H+ [extracellular] + L-asparagine [extracellular] => H+ [cytoplasm] + L-asparagine [cytoplasm]. symport: H+, L-asparagine [e]=>[c], encoded by KLMA_10102.
- L-asparagine [cytoplasm] => L-asparagine [extracellular]. diffusion: L-asparagine [e]<=>[c], encoded by KLMA_50139.
- H+ [extracellular] + L-asparagine [extracellular] => H+ [cytoplasm] + L-asparagine [cytoplasm]. symport: H+, L-asparagine [e]=>[c], encoded by KLMA_70424.
- L-asparagine [cytoplasm] => L-asparagine [extracellular]. diffusion: L-asparagine [e]<=>[c], encoded by KLMA_10519.
- H+ [extracellular] + L-asparagine [extracellular] => H+ [cytoplasm] + L-asparagine [cytoplasm]. symport: H+, L-asparagine [e]=>[c], encoded by KLMA_80233.
- L-asparagine [cytoplasm] => L-asparagine [extracellular]. diffusion: L-asparagine [e]<=>[c], encoded by KLMA_10008.
- H+ [extracellular] + L-asparagine [extracellular] => H+ [cytoplasm] + L-asparagine [cytoplasm]. symport: H+, L-asparagine [e]=>[c], encoded by KLMA_70152.
- L-asparagine [cytoplasm] => L-asparagine [extracellular]. diffusion: L-asparagine [e]<=>[c], encoded by KLMA_10010.
- H+ [extracellular] + L-asparagine [extracellular] => H+ [cytoplasm] + L-asparagine [cytoplasm]. symport: H+, L-asparagine [e]=>[c], encoded by KLMA_80122.
- L-asparagine [cytoplasm] => L-asparagine [extracellular]. diffusion: L-asparagine [e]<=>[c], encoded by KLMA_40087.
- H+ [extracellular] + L-asparagine [extracellular] => H+ [cytoplasm] + L-asparagine [cytoplasm]. symport: H+, L-asparagine [e]=>[c], encoded by KLMA_40123.
- L-asparagine [cytoplasm] => L-asparagine [extracellular]. diffusion: L-asparagine [e]<=>[c], encoded by KLMA_40627.
- H+ [cytoplasm] + L-asparagine [extracellular] => L-asparagine [cytoplasm] + H+ [extracellular]. antiport: H+ vs L-asparagine [e]<=>[c], encoded by KLMA_30001.
- L-asparagine [cytoplasm] => L-asparagine [extracellular]. diffusion: L-asparagine [e]<=>[c], encoded by KLMA_30001.
- H+ [cytoplasm] + L-asparagine [extracellular] => L-asparagine [cytoplasm] + H+ [extracellular]. antiport: H+ vs L-asparagine [e]<=>[c], encoded by KLMA_50001.
- L-asparagine [cytoplasm] => L-asparagine [extracellular]. diffusion: L-asparagine [e]<=>[c], encoded by KLMA_50001.
- H+ [cytoplasm] + L-asparagine [extracellular] => L-asparagine [cytoplasm] + H+ [extracellular]. antiport: H+ vs L-asparagine [e]<=>[c], encoded by KLMA_60558.
- L-asparagine [cytoplasm] => L-asparagine [extracellular]. diffusion: L-asparagine [e]<=>[c], encoded by KLMA_60558.
- H+ [cytoplasm] + L-asparagine [extracellular] => L-asparagine [cytoplasm] + H+ [extracellular]. antiport: H+ vs L-asparagine [e]<=>[c], encoded by KLMA_70001.
- L-asparagine [cytoplasm] => L-asparagine [extracellular]. diffusion: L-asparagine [e]<=>[c], encoded by KLMA_70001.
- H+ [cytoplasm] + L-asparagine [extracellular] => L-asparagine [cytoplasm] + H+ [extracellular]. antiport: H+ vs L-asparagine [e]<=>[c], encoded by KLMA_20366.
- H+ [cytoplasm] + L-asparagine [extracellular] => L-asparagine [cytoplasm] + H+ [extracellular]. antiport: H+ vs L-asparagine [e]<=>[c], encoded by KLMA_30073.
- H+ [cytoplasm] + L-asparagine [extracellular] => L-asparagine [cytoplasm] + H+ [extracellular]. antiport: H+ vs L-asparagine [e]<=>[c], encoded by KLMA_50233.
- H+ [cytoplasm] + L-asparagine [extracellular] => L-asparagine [cytoplasm] + H+ [extracellular]. antiport: H+ vs L-asparagine [e]<=>[c], encoded by KLMA_50232.
- H+ [cytoplasm] + L-asparagine [extracellular] => L-asparagine [cytoplasm] + H+ [extracellular]. antiport: H+ vs L-asparagine [e]<=>[c], encoded by KLMA_10532.
- H+ [cytoplasm] + L-asparagine [extracellular] => L-asparagine [cytoplasm] + H+ [extracellular]. antiport: H+ vs L-asparagine [e]<=>[c], encoded by KLMA_40096.
- H+ [cytoplasm] + L-asparagine [extracellular] => L-asparagine [cytoplasm] + H+ [extracellular]. antiport: H+ vs L-asparagine [e]<=>[c], encoded by KLMA_80174.
- H+ [cytoplasm] + L-asparagine [extracellular] => L-asparagine [cytoplasm] + H+ [extracellular]. antiport: H+ vs L-asparagine [e]<=>[c], encoded by KLMA_20544.
- H+ [cytoplasm] + L-asparagine [extracellular] => L-asparagine [cytoplasm] + H+ [extracellular]. antiport: H+ vs L-asparagine [e]<=>[c], encoded by KLMA_20151.
- H+ [cytoplasm] + L-asparagine [extracellular] => L-asparagine [cytoplasm] + H+ [extracellular]. antiport: H+ vs L-asparagine [e]<=>[c], encoded by KLMA_40084.
- H+ [cytoplasm] + L-asparagine [extracellular] => L-asparagine [cytoplasm] + H+ [extracellular]. antiport: H+ vs L-asparagine [e]<=>[c], encoded by KLMA_50139.
- H+ [cytoplasm] + L-asparagine [extracellular] => L-asparagine [cytoplasm] + H+ [extracellular]. antiport: H+ vs L-asparagine [e]<=>[c], encoded by KLMA_40123.
- H+ [cytoplasm] + L-asparagine [extracellular] => L-asparagine [cytoplasm] + H+ [extracellular]. antiport: H+ vs L-asparagine [e]<=>[c], encoded by KLMA_60074.
- H+ [cytoplasm] + L-asparagine [extracellular] => L-asparagine [cytoplasm] + H+ [extracellular]. antiport: H+ vs L-asparagine [e]<=>[c], encoded by KLMA_10789.
- H+ [cytoplasm] + L-asparagine [extracellular] => L-asparagine [cytoplasm] + H+ [extracellular]. antiport: H+ vs L-asparagine [e]<=>[c], encoded by KLMA_10394.
- H+ [cytoplasm] + L-asparagine [extracellular] => L-asparagine [cytoplasm] + H+ [extracellular]. antiport: H+ vs L-asparagine [e]<=>[c], encoded by KLMA_10071.
- H+ [cytoplasm] + L-asparagine [extracellular] => L-asparagine [cytoplasm] + H+ [extracellular]. antiport: H+ vs L-asparagine [e]<=>[c], encoded by KLMA_80054.
- H+ [cytoplasm] + L-asparagine [extracellular] => L-asparagine [cytoplasm] + H+ [extracellular]. antiport: H+ vs L-asparagine [e]<=>[c], encoded by KLMA_80071.
- H+ [cytoplasm] + L-asparagine [extracellular] => L-asparagine [cytoplasm] + H+ [extracellular]. antiport: H+ vs L-asparagine [e]<=>[c], encoded by KLMA_10009.
- L-asparagine [extracellular] => L-asparagine [cytoplasm]. diffusion: L-asparagine [e]<=>[c], encoded by KLMA_30276.
- L-asparagine [extracellular] => L-asparagine [cytoplasm]. diffusion: L-asparagine [e]<=>[c], encoded by KLMA_20151.
- L-asparagine [extracellular] => L-asparagine [cytoplasm]. diffusion: L-asparagine [e]<=>[c], encoded by KLMA_40084.
- L-asparagine [extracellular] => L-asparagine [cytoplasm]. diffusion: L-asparagine [e]<=>[c], encoded by KLMA_50139.
- L-asparagine [extracellular] => L-asparagine [cytoplasm]. diffusion: L-asparagine [e]<=>[c], encoded by KLMA_10519.
- L-asparagine [extracellular] => L-asparagine [cytoplasm]. diffusion: L-asparagine [e]<=>[c], encoded by KLMA_10008.
- L-asparagine [extracellular] => L-asparagine [cytoplasm]. diffusion: L-asparagine [e]<=>[c], encoded by KLMA_10010.
- L-asparagine [extracellular] => L-asparagine [cytoplasm]. diffusion: L-asparagine [e]<=>[c], encoded by KLMA_40087.
- L-asparagine [extracellular] => L-asparagine [cytoplasm]. diffusion: L-asparagine [e]<=>[c], encoded by KLMA_40627.
- L-asparagine [extracellular] => L-asparagine [cytoplasm]. diffusion: L-asparagine [e]<=>[c], encoded by KLMA_30001.
- L-asparagine [extracellular] => L-asparagine [cytoplasm]. diffusion: L-asparagine [e]<=>[c], encoded by KLMA_50001.
- L-asparagine [extracellular] => L-asparagine [cytoplasm]. diffusion: L-asparagine [e]<=>[c], encoded by KLMA_60558.
- L-asparagine [extracellular] => L-asparagine [cytoplasm]. diffusion: L-asparagine [e]<=>[c], encoded by KLMA_70001.
- ATP [cytoplasm] + H2O [cytoplasm] + L-citrulline [cytoplasm] => H+ [cytoplasm] + ADP [cytoplasm] + phosphate [cytoplasm] + L-citrulline [extracellular]. active diffusion: L-citrulline [c]=>[e], encoded by KLMA_20471.
- ATP [cytoplasm] + H2O [cytoplasm] + L-citrulline [extracellular] => H+ [cytoplasm] + ADP [cytoplasm] + phosphate [cytoplasm] + L-citrulline [cytoplasm]. active diffusion: L-citrulline [e]=>[c], encoded by KLMA_10655.
- ATP [cytoplasm] + H2O [cytoplasm] + L-citrulline [cytoplasm] => H+ [cytoplasm] + ADP [cytoplasm] + phosphate [cytoplasm] + L-citrulline [extracellular]. active diffusion: L-citrulline [c]=>[e], encoded by KLMA_50290.
- ATP [cytoplasm] + H2O [cytoplasm] + L-citrulline [extracellular] => H+ [cytoplasm] + ADP [cytoplasm] + phosphate [cytoplasm] + L-citrulline [cytoplasm]. active diffusion: L-citrulline [e]=>[c], encoded by KLMA_40244.
- ATP [cytoplasm] + H2O [cytoplasm] + L-citrulline [cytoplasm] => H+ [cytoplasm] + ADP [cytoplasm] + phosphate [cytoplasm] + L-citrulline [extracellular]. active diffusion: L-citrulline [c]=>[e], encoded by KLMA_10655.
- ATP [cytoplasm] + H2O [cytoplasm] + L-citrulline [extracellular] => H+ [cytoplasm] + ADP [cytoplasm] + phosphate [cytoplasm] + L-citrulline [cytoplasm]. active diffusion: L-citrulline [e]=>[c], encoded by KLMA_40245.
- ATP [cytoplasm] + H2O [cytoplasm] + L-citrulline [cytoplasm] => H+ [cytoplasm] + ADP [cytoplasm] + phosphate [cytoplasm] + L-citrulline [extracellular]. active diffusion: L-citrulline [c]=>[e], encoded by KLMA_20644.
- ATP [cytoplasm] + H2O [cytoplasm] + L-citrulline [extracellular] => H+ [cytoplasm] + ADP [cytoplasm] + phosphate [cytoplasm] + L-citrulline [cytoplasm]. active diffusion: L-citrulline [e]=>[c], encoded by KLMA_10653.
- ATP [cytoplasm] + H2O [cytoplasm] + L-citrulline [cytoplasm] => H+ [cytoplasm] + ADP [cytoplasm] + phosphate [cytoplasm] + L-citrulline [extracellular]. active diffusion: L-citrulline [c]=>[e], encoded by KLMA_50118.
- H+ [extracellular] + L-citrulline [extracellular] => H+ [cytoplasm] + L-citrulline [cytoplasm]. symport: H+, L-citrulline [e]=>[c], encoded by KLMA_50040.
- ATP [cytoplasm] + H2O [cytoplasm] + L-citrulline [cytoplasm] => H+ [cytoplasm] + ADP [cytoplasm] + phosphate [cytoplasm] + L-citrulline [extracellular]. active diffusion: L-citrulline [c]=>[e], encoded by KLMA_70191.
- H+ [extracellular] + L-citrulline [extracellular] => H+ [cytoplasm] + L-citrulline [cytoplasm]. symport: H+, L-citrulline [e]=>[c], encoded by KLMA_30017.
- ATP [cytoplasm] + H2O [cytoplasm] + L-citrulline [cytoplasm] => H+ [cytoplasm] + ADP [cytoplasm] + phosphate [cytoplasm] + L-citrulline [extracellular]. active diffusion: L-citrulline [c]=>[e], encoded by KLMA_40244.
- H+ [extracellular] + L-citrulline [extracellular] => H+ [cytoplasm] + L-citrulline [cytoplasm]. symport: H+, L-citrulline [e]=>[c], encoded by KLMA_60221.
- ATP [cytoplasm] + H2O [cytoplasm] + L-citrulline [cytoplasm] => H+ [cytoplasm] + ADP [cytoplasm] + phosphate [cytoplasm] + L-citrulline [extracellular]. active diffusion: L-citrulline [c]=>[e], encoded by KLMA_40245.
- H+ [extracellular] + L-citrulline [extracellular] => H+ [cytoplasm] + L-citrulline [cytoplasm]. symport: H+, L-citrulline [e]=>[c], encoded by KLMA_50232.
- ATP [cytoplasm] + H2O [cytoplasm] + L-citrulline [cytoplasm] => H+ [cytoplasm] + ADP [cytoplasm] + phosphate [cytoplasm] + L-citrulline [extracellular]. active diffusion: L-citrulline [c]=>[e], encoded by KLMA_10653.
- H+ [extracellular] + L-citrulline [extracellular] => H+ [cytoplasm] + L-citrulline [cytoplasm]. symport: H+, L-citrulline [e]=>[c], encoded by KLMA_30352.
- ATP [cytoplasm] + H2O [cytoplasm] + L-citrulline [cytoplasm] => H+ [cytoplasm] + ADP [cytoplasm] + phosphate [cytoplasm] + L-citrulline [extracellular]. active diffusion: L-citrulline [c]=>[e], encoded by KLMA_10710.
- H+ [extracellular] + L-citrulline [extracellular] => H+ [cytoplasm] + L-citrulline [cytoplasm]. symport: H+, L-citrulline [e]=>[c], encoded by KLMA_50507.
- L-citrulline [cytoplasm] + H+ [extracellular] => H+ [cytoplasm] + L-citrulline [extracellular]. antiport: H+ vs L-citrulline [e]<=>[c], encoded by KLMA_60041.
- H+ [extracellular] + L-citrulline [extracellular] => H+ [cytoplasm] + L-citrulline [cytoplasm]. symport: H+, L-citrulline [e]=>[c], encoded by KLMA_10532.
- L-citrulline [cytoplasm] + H+ [extracellular] => H+ [cytoplasm] + L-citrulline [extracellular]. antiport: H+ vs L-citrulline [e]<=>[c], encoded by KLMA_30093.
- H+ [extracellular] + L-citrulline [extracellular] => H+ [cytoplasm] + L-citrulline [cytoplasm]. symport: H+, L-citrulline [e]=>[c], encoded by KLMA_70214.
- L-citrulline [cytoplasm] + H+ [extracellular] => H+ [cytoplasm] + L-citrulline [extracellular]. antiport: H+ vs L-citrulline [e]<=>[c], encoded by KLMA_20795.
- H+ [extracellular] + L-citrulline [extracellular] => H+ [cytoplasm] + L-citrulline [cytoplasm]. symport: H+, L-citrulline [e]=>[c], encoded by KLMA_40123.
- L-citrulline [cytoplasm] + H+ [extracellular] => H+ [cytoplasm] + L-citrulline [extracellular]. antiport: H+ vs L-citrulline [e]<=>[c], encoded by KLMA_20485.
- H+ [extracellular] + L-citrulline [extracellular] => H+ [cytoplasm] + L-citrulline [cytoplasm]. symport: H+, L-citrulline [e]=>[c], encoded by KLMA_10106.
- L-citrulline [cytoplasm] + H+ [extracellular] => H+ [cytoplasm] + L-citrulline [extracellular]. antiport: H+ vs L-citrulline [e]<=>[c], encoded by KLMA_20592.
- H+ [extracellular] + L-citrulline [extracellular] => H+ [cytoplasm] + L-citrulline [cytoplasm]. symport: H+, L-citrulline [e]=>[c], encoded by KLMA_60074.
- L-citrulline [cytoplasm] + H+ [extracellular] => H+ [cytoplasm] + L-citrulline [extracellular]. antiport: H+ vs L-citrulline [e]<=>[c], encoded by KLMA_50233.
- H+ [extracellular] + L-citrulline [extracellular] => H+ [cytoplasm] + L-citrulline [cytoplasm]. symport: H+, L-citrulline [e]=>[c], encoded by KLMA_10394.
- L-citrulline [cytoplasm] + H+ [extracellular] => H+ [cytoplasm] + L-citrulline [extracellular]. antiport: H+ vs L-citrulline [e]<=>[c], encoded by KLMA_50433.
- H+ [extracellular] + L-citrulline [extracellular] => H+ [cytoplasm] + L-citrulline [cytoplasm]. symport: H+, L-citrulline [e]=>[c], encoded by KLMA_10071.
- L-citrulline [cytoplasm] + H+ [extracellular] => H+ [cytoplasm] + L-citrulline [extracellular]. antiport: H+ vs L-citrulline [e]<=>[c], encoded by KLMA_40096.
- H+ [extracellular] + L-citrulline [extracellular] => H+ [cytoplasm] + L-citrulline [cytoplasm]. symport: H+, L-citrulline [e]=>[c], encoded by KLMA_80054.
- L-citrulline [cytoplasm] + H+ [extracellular] => H+ [cytoplasm] + L-citrulline [extracellular]. antiport: H+ vs L-citrulline [e]<=>[c], encoded by KLMA_20544.
- H+ [extracellular] + L-citrulline [extracellular] => H+ [cytoplasm] + L-citrulline [cytoplasm]. symport: H+, L-citrulline [e]=>[c], encoded by KLMA_10107.
- L-citrulline [cytoplasm] + H+ [extracellular] => H+ [cytoplasm] + L-citrulline [extracellular]. antiport: H+ vs L-citrulline [e]<=>[c], encoded by KLMA_20151.
- H+ [cytoplasm] + L-citrulline [extracellular] => L-citrulline [cytoplasm] + H+ [extracellular]. antiport: H+ vs L-citrulline [e]<=>[c], encoded by KLMA_60041.
- L-citrulline [cytoplasm] + H+ [extracellular] => H+ [cytoplasm] + L-citrulline [extracellular]. antiport: H+ vs L-citrulline [e]<=>[c], encoded by KLMA_70354.
- H+ [cytoplasm] + L-citrulline [extracellular] => L-citrulline [cytoplasm] + H+ [extracellular]. antiport: H+ vs L-citrulline [e]<=>[c], encoded by KLMA_30093.
- L-citrulline [cytoplasm] + H+ [extracellular] => H+ [cytoplasm] + L-citrulline [extracellular]. antiport: H+ vs L-citrulline [e]<=>[c], encoded by KLMA_40084.
- H+ [cytoplasm] + L-citrulline [extracellular] => L-citrulline [cytoplasm] + H+ [extracellular]. antiport: H+ vs L-citrulline [e]<=>[c], encoded by KLMA_20795.
- L-citrulline [cytoplasm] + H+ [extracellular] => H+ [cytoplasm] + L-citrulline [extracellular]. antiport: H+ vs L-citrulline [e]<=>[c], encoded by KLMA_50139.
- H+ [cytoplasm] + L-citrulline [extracellular] => L-citrulline [cytoplasm] + H+ [extracellular]. antiport: H+ vs L-citrulline [e]<=>[c], encoded by KLMA_20485.
- L-citrulline [cytoplasm] + H+ [extracellular] => H+ [cytoplasm] + L-citrulline [extracellular]. antiport: H+ vs L-citrulline [e]<=>[c], encoded by KLMA_80068.
- H+ [cytoplasm] + L-citrulline [extracellular] => L-citrulline [cytoplasm] + H+ [extracellular]. antiport: H+ vs L-citrulline [e]<=>[c], encoded by KLMA_20592.
- L-citrulline [cytoplasm] + H+ [extracellular] => H+ [cytoplasm] + L-citrulline [extracellular]. antiport: H+ vs L-citrulline [e]<=>[c], encoded by KLMA_80174.
- H+ [cytoplasm] + L-citrulline [extracellular] => L-citrulline [cytoplasm] + H+ [extracellular]. antiport: H+ vs L-citrulline [e]<=>[c], encoded by KLMA_50233.
- L-citrulline [cytoplasm] + H+ [extracellular] => H+ [cytoplasm] + L-citrulline [extracellular]. antiport: H+ vs L-citrulline [e]<=>[c], encoded by KLMA_10789.
- H+ [cytoplasm] + L-citrulline [extracellular] => L-citrulline [cytoplasm] + H+ [extracellular]. antiport: H+ vs L-citrulline [e]<=>[c], encoded by KLMA_50433.
- L-citrulline [cytoplasm] + H+ [extracellular] => H+ [cytoplasm] + L-citrulline [extracellular]. antiport: H+ vs L-citrulline [e]<=>[c], encoded by KLMA_80071.
- H+ [cytoplasm] + L-citrulline [extracellular] => L-citrulline [cytoplasm] + H+ [extracellular]. antiport: H+ vs L-citrulline [e]<=>[c], encoded by KLMA_40096.
- L-citrulline [cytoplasm] + H+ [extracellular] => H+ [cytoplasm] + L-citrulline [extracellular]. antiport: H+ vs L-citrulline [e]<=>[c], encoded by KLMA_10009.
- H+ [cytoplasm] + L-citrulline [extracellular] => L-citrulline [cytoplasm] + H+ [extracellular]. antiport: H+ vs L-citrulline [e]<=>[c], encoded by KLMA_20544.
- L-citrulline [cytoplasm] + H+ [extracellular] => H+ [cytoplasm] + L-citrulline [extracellular]. antiport: H+ vs L-citrulline [e]<=>[c], encoded by KLMA_30001.
- H+ [cytoplasm] + L-citrulline [extracellular] => L-citrulline [cytoplasm] + H+ [extracellular]. antiport: H+ vs L-citrulline [e]<=>[c], encoded by KLMA_20151.
- L-citrulline [cytoplasm] + H+ [extracellular] => H+ [cytoplasm] + L-citrulline [extracellular]. antiport: H+ vs L-citrulline [e]<=>[c], encoded by KLMA_50001.
- H+ [cytoplasm] + L-citrulline [extracellular] => L-citrulline [cytoplasm] + H+ [extracellular]. antiport: H+ vs L-citrulline [e]<=>[c], encoded by KLMA_70354.
- L-citrulline [cytoplasm] + H+ [extracellular] => H+ [cytoplasm] + L-citrulline [extracellular]. antiport: H+ vs L-citrulline [e]<=>[c], encoded by KLMA_60558.
- H+ [cytoplasm] + L-citrulline [extracellular] => L-citrulline [cytoplasm] + H+ [extracellular]. antiport: H+ vs L-citrulline [e]<=>[c], encoded by KLMA_40084.
- L-citrulline [cytoplasm] + H+ [extracellular] => H+ [cytoplasm] + L-citrulline [extracellular]. antiport: H+ vs L-citrulline [e]<=>[c], encoded by KLMA_70001.
- H+ [cytoplasm] + L-citrulline [extracellular] => L-citrulline [cytoplasm] + H+ [extracellular]. antiport: H+ vs L-citrulline [e]<=>[c], encoded by KLMA_50139.
- H+ [cytoplasm] + L-citrulline [extracellular] => L-citrulline [cytoplasm] + H+ [extracellular]. antiport: H+ vs L-citrulline [e]<=>[c], encoded by KLMA_80068.
- H+ [cytoplasm] + L-citrulline [extracellular] => L-citrulline [cytoplasm] + H+ [extracellular]. antiport: H+ vs L-citrulline [e]<=>[c], encoded by KLMA_80174.
- H+ [cytoplasm] + L-citrulline [extracellular] => L-citrulline [cytoplasm] + H+ [extracellular]. antiport: H+ vs L-citrulline [e]<=>[c], encoded by KLMA_10789.
- H+ [cytoplasm] + L-citrulline [extracellular] => L-citrulline [cytoplasm] + H+ [extracellular]. antiport: H+ vs L-citrulline [e]<=>[c], encoded by KLMA_80071.
- H+ [cytoplasm] + L-citrulline [extracellular] => L-citrulline [cytoplasm] + H+ [extracellular]. antiport: H+ vs L-citrulline [e]<=>[c], encoded by KLMA_10009.
- H+ [cytoplasm] + L-citrulline [extracellular] => L-citrulline [cytoplasm] + H+ [extracellular]. antiport: H+ vs L-citrulline [e]<=>[c], encoded by KLMA_30001.
- H+ [cytoplasm] + L-citrulline [extracellular] => L-citrulline [cytoplasm] + H+ [extracellular]. antiport: H+ vs L-citrulline [e]<=>[c], encoded by KLMA_50001.
- H+ [cytoplasm] + L-citrulline [extracellular] => L-citrulline [cytoplasm] + H+ [extracellular]. antiport: H+ vs L-citrulline [e]<=>[c], encoded by KLMA_60558.